Citric acid cycle in Escherichia coli KTE129
Subsystem of AGORA2 Escherichia coli KTE129, a genome-scale metabolic model of Escherichia coli KTE129, version 2.01. It holds 26 reactions and 48 genes.

1. aconitase (half-reaction A, Citrate hydro-lyase) (ACONTa), EC 4.2.1.3
   Citrate <-> cis-Aconitate + H2O  (cytosol)
   Genes: WIS_RS24290 or (WIS_RS18220 and (WP_001538696.1 or WIS_RS18220))

2. aconitase (half-reaction B, Isocitrate hydro-lyase) (ACONTb), EC 4.2.1.3
   cis-Aconitate + H2O <-> Isocitrate  (cytosol)
   Genes: WIS_RS24290 or (WIS_RS18220 and (WP_001538696.1 or WIS_RS18220))

3. isocitrate dehydrogenase NAD irreversible (ICDHxi)
   Isocitrate + NAD+ -> 2-Oxoglutarate + CO2 + NADH  (cytosol)

4. 2-oxoglutarate dehydrogenase (r0163c), EC 1.2.4.2
   2-Oxoglutarate + H+ + Thiamine diphosphate -> 3-Carboxy-1-hydroxypropyl-ThPP + CO2  (cytosol)
   Genes: 1169384.3.10_13.peg or 1169384.3.4462_11.peg or 1169384.3.4463_12.peg or 1169384.3.4464_13.peg or 1169384.3.785_11.peg or 1169384.3.786_12.peg

5. 3-Carboxy-1-hydroxypropyl-ThPP:lipoamide (3CARLPDH), EC 1.2.4.2
   3-Carboxy-1-hydroxypropyl-ThPP + lipoamide <-> S-Succinyldihydrolipoamide + Thiamine diphosphate  (cytosol)
   Genes: 1169384.3.10_13.peg or 1169384.3.4462_11.peg or 1169384.3.4463_12.peg or 1169384.3.4464_13.peg or 1169384.3.785_11.peg or 1169384.3.786_12.peg

6. Isocitrate Dehydrogenase (NADP) (ICDHy), EC 1.1.1.42
   Isocitrate + NADP+ -> 2-Oxoglutarate + CO2 + NADPH  (cytosol)
   Genes: 1169384.3.1183_7.peg or 1169384.3.1195_7.peg

7. Isocitrate lyase (ICL), EC 4.1.3.1
   Isocitrate -> glyoxylate + Succinate  (cytosol)
   Genes: 1169384.3.4415_41.peg

8. succinate dehydrogenase (SUCD1i)
   FAD + Succinate -> FADH2 + Fumarate  (cytosol)

9. fumarate reductase (FRD2), EC 1.3.99.1
   Fumarate + Menaquinol 8 -> Menaquinone 8 + Succinate  (cytosol)
   Genes: 1169384.3.4597_26.peg or 1169384.3.4598_24.peg or 1169384.3.4599_23.peg

10. Malate dehydrogenase (menaquinone 8 as acceptor) (MDH3), EC 1.1.5.4
   L-malate + Menaquinone 8 -> Menaquinol 8 + Oxaloacetate  (cytosol)
   Genes: 1169384.3.2401_40.peg

11. Malate Dehydrogenase (MDH), EC 1.1.1.299, 1.1.1.37
   L-malate + NAD+ <-> H+ + NADH + Oxaloacetate  (cytosol)
   Genes: 1169384.3.3292_38.peg or 1169384.3.3524_38.peg or 1169384.3.4468_38.peg or 1169384.3.858_38.peg

12. ITP oxaloacetate carboxy lyase adding ITP phosphoenolpyruvate forming, irreversible (OAACLi)
   ITP(3-) + Oxaloacetate -> CO2 + IDP(3-) + Phosphoenolpyruvate  (cytosol)
   Genes: WP_000050148.1 or WIS_RS05665

13. Oxaloacetate synthase, reversible (OAASr), EC 2.3.3.1, 2.3.3.3, 4.1.3.7
   Citrate + CoA + H+ <-> Acetyl-CoA + H2O + Oxaloacetate  (cytosol)
   Genes: 1169384.3.779.peg

14. phosphoenolpyruvate carboxykinase (PPCK), EC 4.1.1.49
   ATP + Oxaloacetate -> ADP + CO2 + Phosphoenolpyruvate  (cytosol)
   Genes: WIS_RS06900

15. succinate dehydrogenase (irreversible) (menaquinone8) (SUCDimq)
   Menaquinone 8 + Succinate -> Fumarate + Menaquinol 8  (cytosol)
   Genes: 1169384.3.781_29.peg or 1169384.3.782_33.peg

16. fumarate reductase (FRD3), EC 1.3.99.1
   2-Demethylmenaquinol 8 + Fumarate -> 2-Demethylmenaquinone 8 + Succinate  (cytosol)
   Genes: 1169384.3.4597_26.peg or 1169384.3.4598_24.peg or 1169384.3.4599_23.peg

17. succinate dehydrogenase (irreversible) (SUCDi), EC 1.3.5.2
   Ubiquinone-8 + Succinate -> Fumarate + Ubiquinol-8  (cytosol)
   Genes: 1169384.3.781_29.peg or 1169384.3.782_33.peg

18. fumarate reductase (FRD7), EC 1.3.99.1
   Fumarate + Ubiquinol-8 -> Ubiquinone-8 + Succinate  (cytosol)

19. succinyl-CoA synthetase (ADP-forming) (SUCOAS), EC 6.2.1.5
   ATP + CoA + Succinate <-> ADP + phosphate + Succinyl-CoA  (cytosol)
   Genes: 1169384.3.4465_21.peg or 1169384.3.4466_20.peg or 1169384.3.787_21.peg or 1169384.3.788_20.peg

20. succinyl-CoA:enzyme N6-(dihydrolipoyl)lysine S-succinyltransferase, irreversible (r0556ci)
   dihydrolipoamide + Succinyl-CoA -> S-Succinyldihydrolipoamide + CoA  (cytosol)
   Genes: 1169384.3.10_13.peg or 1169384.3.4462_11.peg or 1169384.3.4463_12.peg or 1169384.3.4464_13.peg or 1169384.3.785_11.peg or 1169384.3.786_12.peg

21. Fumarase (FUM), EC 4.2.1.2
   Fumarate + H2O <-> L-malate  (cytosol)
   Genes: 1169384.3.1722_36.peg or 1169384.3.1723_34.peg or 1169384.3.4554_35.peg or 1169384.3.4583_36.peg

22. (S)-Malate:FAD oxidoreductase, irreversible (MALFADOi)
   FAD + L-malate -> FADH2 + Oxaloacetate  (cytosol)
   Genes: WIS_RS13060 or WP_001539011.1

23. Malate dehydrogenase (ubiquinone 8 as acceptor) (MDH2), EC 1.1.5.4
   L-malate + Ubiquinone-8 -> Oxaloacetate + Ubiquinol-8  (cytosol)
   Genes: 1169384.3.2401_40.peg

24. malic enzyme (NAD) (ME1), EC 1.1.1.38
   L-malate + NAD+ -> CO2 + NADH + Pyruvate  (cytosol)
   Genes: WIS_RS17005 or WP_000433460.1

25. Citrate Lyase (CITL), EC 4.1.3.6
   Citrate -> Acetate + Oxaloacetate  (cytosol)
   Genes: WIS_RS21200 or WIS_RS21205 or WIS_RS21195

26. succinate dehyrdogenase (SUCD4), EC 1.3.99.1
   FADH2 + Ubiquinone-8 <-> FAD + Ubiquinol-8  (cytosol)
   Genes: ((WIS_RS02560 or WP_000775540.1 or WIS_RS20750) and (WIS_RS02565 or WIS_RS20745)) or WIS_RS20760 or WIS_RS20755

Genes: 1169384.3.10_13.peg, 1169384.3.4462_11.peg, 1169384.3.4463_12.peg, 1169384.3.4464_13.peg, 1169384.3.785_11.peg, 1169384.3.786_12.peg, WIS_RS24290, WIS_RS18220, WP_001538696.1, WIS_RS21200, WIS_RS21205, WIS_RS21195, 1169384.3.4597_26.peg, 1169384.3.4598_24.peg, 1169384.3.4599_23.peg, 1169384.3.1722_36.peg, 1169384.3.1723_34.peg, 1169384.3.4554_35.peg, 1169384.3.4583_36.peg, 1169384.3.1183_7.peg, 1169384.3.1195_7.peg, 1169384.3.4415_41.peg, WIS_RS13060, WP_001539011.1, 1169384.3.3292_38.peg, 1169384.3.3524_38.peg, 1169384.3.4468_38.peg, 1169384.3.858_38.peg, 1169384.3.2401_40.peg, WIS_RS17005, WP_000433460.1, WP_000050148.1, WIS_RS05665, 1169384.3.779.peg, WIS_RS06900, WIS_RS02560, WP_000775540.1, WIS_RS20750, WIS_RS02565, WIS_RS20745, WIS_RS20760, WIS_RS20755, 1169384.3.781_29.peg, 1169384.3.782_33.peg, 1169384.3.4465_21.peg, 1169384.3.4466_20.peg, 1169384.3.787_21.peg, 1169384.3.788_20.peg